ah1.chip10.200301_constrained (YahyaFarooqi/AntiGEM): Cell wall
Organism: Bacillus subtilis subsp. subtilis str. 168
9 reactions and 13 genes.
The model file names no subsystems; reactions are grouped by the subsystem or pathway that their identifiers have in BiGG, VMH, KEGG or MetaCyc, so a group may be only a fragment of its pathway.

1. Lipoteichoic acid synthesis  n24   linked  glucose substituted (LIPO1S24_BS)
   2400 CDPglycerol + Diglucosyl 1 2 diacylglycerol + 2400 UDPglucose -> 2400 CMP + 4800 H+ + Lipoteichoic acid n24 linked glucose substituted + 2400 UDP  (cytosol)

2. Lipoteichoic acid synthesis  n24   linked  N acetylglucosamine substituted (LIPO2S24_BS)
   2400 CDPglycerol + Diglucosyl 1 2 diacylglycerol + 2400 UDP-N-acetyl-D-glucosamine -> 2400 CMP + 4800 H+ + Lipoteichoic acid n24 linked N acetyl D glucosamine + 2400 UDP  (cytosol)

3. Lipoteichoic acid synthesis  n24   linked  unsubstituted (LIPO4S24_BS)
   2400 CDPglycerol + Diglucosyl 1 2 diacylglycerol -> 2400 CMP + 2400 H+ + Lipoteichoic acid n24 linked unsubstituted  (cytosol)

4. Lipoteichoic acid synthesis  n24   unliked  D alanine substituted (LIPO3S24_BS)
   2400 D-Alanine + 2400 ATP + 2400 CDPglycerol + Diglucosyl 1 2 diacylglycerol + 2400 H2O -> 2400 AMP + 2400 CMP + 4800 H+ + Lipoteichoic acid n24 linked D alanine substituted + 2400 Diphosphate  (cytosol)
   Genes: dltA [BSU38500] and dltB [BSU38510] and dltC [BSU38520] and dltD [BSU38530]

5. Peptidoglycan subunit synthesis (PPTGS_BS)
   Undecaprenyl-diphospho-N-acetylmuramoyl-(N-acetylglucosamine)-L-ala-D-glu-meso-2,6-diaminopimeloyl-D-ala-D-ala -> H+ + Peptidoglycan subunit of Bacillus subtilis + Undecaprenyl diphosphate  (cytosol)

6. Glycerol teichoic acid  n45   unlinked  unsubstituted (TECA1S45)
   45 CDPglycerol + UDP-N-acetyl-D-glucosamine + UDP-N-acetyl-D-mannosamine -> 45 CMP + Glycerol teichoic acid n45 unlinked unsubstituted + 46 H+ + UDP + UMP  (cytosol)
   Genes: tagA [BSU35750] and tagB [BSU35760] and tagF [BSU35720] and tagG [BSU35710] and tagH [BSU35700] and tagO [BSU35530]

7. Minor teichoic acid synthesis  n30 (TECA4S_BS)
   30 H2O + 30 UDP N acetyl D galactosamine + 30 UDPglucose -> 60 H+ + Minor teichoic acid acetylgalactosamine glucose phosphate n30 + 30 UDP + 30 UMP  (cytosol)
   Genes: ggaA [BSU35690] and ggaB [BSU35680]

8. Glycerol teichoic acid  n45   unlinked  D ala substituted (TECA2S45)
   45 D-Alanine + 45 ATP + 45 CDPglycerol + 45 H2O + UDP-N-acetyl-D-glucosamine + UDP-N-acetyl-D-mannosamine -> 45 AMP + 45 CMP + Glycerol teichoic acid n45 unlinked D ala substituted + 91 H+ + 45 Diphosphate + UDP + UMP  (cytosol)
   Genes: dltA [BSU38500] and dltB [BSU38510] and dltC [BSU38520] and dltD [BSU38530] and tagA [BSU35750] and tagB [BSU35760] and tagF [BSU35720] and tagG [BSU35710] and tagH [BSU35700] and tagO [BSU35530]

9. Glycerol teichoic acid  n45   unlinked  glucose substituted (TECA3S45)
   45 CDPglycerol + H2O + UDP-N-acetyl-D-glucosamine + UDP-N-acetyl-D-mannosamine + 45 UDPglucose -> 45 CMP + Glycerol teichoic acid n45 unlinked glucose substituted + 91 H+ + 46 UDP + UMP  (cytosol)
   Genes: tagA [BSU35750] and tagB [BSU35760] and tagE [BSU35730] and tagF [BSU35720] and tagG [BSU35710] and tagH [BSU35700] and tagO [BSU35530]

Genes: dltA, dltB, dltC, dltD, tagA, tagB, tagF, tagG, tagH, tagO, ggaA, ggaB, tagE